Metabolic pathways - Glycomyces sp. TRM65418 (part 7 of 7)
KEGG pathway gly01100
Organism: Glycomyces sp. TRM65418 (Prokaryotes > Bacteria > Actinomycetota > Glycomyces)
Genes are placed on KEGG's reference pathway by orthology. The organism may not use every step.

[Other genes on the map]
  K3N28_03370: TIGR00300 family protein [K28013; EC 4.3.1.12]
  K3N28_10020: alpha-hydroxy-acid oxidizing protein [K29125; EC 1.1.5.15]
  K3N28_15360: alpha-hydroxy-acid oxidizing protein [K29125; EC 1.1.5.15]

[Modules complete in this genome]
  Valine/isoleucine biosynthesis, pyruvate => valine / 2-oxobutanoate => isoleucine (M00019)
  Tryptophan biosynthesis, chorismate => tryptophan (M00023)
  Histidine biosynthesis, PRPP => histidine (M00026)
  Ornithine biosynthesis, glutamate => ornithine (M00028)
  De novo purine biosynthesis, PRPP + glutamine => IMP (M00048)
  Adenine ribonucleotide biosynthesis, IMP => ADP,ATP (M00049)
  Guanine ribonucleotide biosynthesis, IMP => GDP,GTP (M00050)
  Pyrimidine ribonucleotide biosynthesis, UMP => UDP/UTP,CDP/CTP (M00052)
  Ectoine biosynthesis, aspartate => ectoine (M00033)
  Deoxyribonucleotide biosynthesis, ADP/GDP/CDP/UDP => dATP/dGTP/dCTP/dUTP (M00053)
  beta-Oxidation, acyl-CoA synthesis (M00086)
  Cysteine biosynthesis, homocysteine + serine => cysteine (M00338)
  NADH:quinone oxidoreductase, prokaryotes (M00144)
  Citrate cycle, first carbon oxidation, oxaloacetate => 2-oxoglutarate (M00010)
  Citrate cycle, second carbon oxidation, 2-oxoglutarate => oxaloacetate (M00011)
  Glyoxylate cycle (M00012)
  Glycolysis, core module involving three-carbon compounds (M00002)
  Pentose phosphate pathway (Pentose phosphate cycle) (M00004)
  PRPP biosynthesis, ribose-5P => PRPP (M00005)
  Pentose phosphate pathway, oxidative phase, glucose-6P => ribulose-5P (M00006)
  Glycolysis (Embden-Meyerhof pathway), glucose => pyruvate (M00001)
  Pantothenate biosynthesis, valine/L-aspartate => pantothenate (M00119)
  Pentose phosphate pathway, non-oxidative phase, fructose-6P => ribose-5P (M00007)
  Citrate cycle (TCA cycle, Krebs cycle) (M00009)
  Lysine biosynthesis, succinyl-DAP pathway, aspartate => lysine (M00016)
  Threonine biosynthesis, aspartate => homoserine => threonine (M00018)
  Coenzyme A biosynthesis, pantothenate => CoA (M00120)
  Biotin biosynthesis, pimeloyl-ACP/CoA => biotin (M00123)
  Cytochrome bc1 complex respiratory unit (M00151)
  Cytochrome c oxidase, prokaryotes (M00155)
  Glycine cleavage system (M00621)
  Galactose degradation, Leloir pathway, galactose => alpha-D-glucose-1P (M00632)
  UDP-Gal biosynthesis, Gal => UDP-Gal (M00554)
  Isoleucine biosynthesis, threonine => 2-oxobutanoate => isoleucine (M00570)
  F-type ATPase, prokaryotes and chloroplasts (M00157)
  Phosphate acetyltransferase-acetate kinase pathway, acetyl-CoA => acetate (M00579)
  Leucine biosynthesis, 2-oxoisovalerate => 2-oxoisocaproate (M00432)
  CAM (Crassulacean acid metabolism), dark (M00168)
  Pyruvate oxidation, pyruvate => acetyl-CoA (M00307)
  Arginine biosynthesis, ornithine => arginine (M00844)
  Siroheme biosynthesis, glutamyl-tRNA => siroheme (M00846)
  Lipoic acid biosynthesis, plants and bacteria, octanoyl-ACP => dihydrolipoyl-E2/H (M00881)
  Pyrimidine deoxyribonucleotide biosynthesis, UDP => dTTP (M00938)
  Proline degradation, proline => glutamate (M00970)
  Heme biosynthesis, bacteria, glutamyl-tRNA => coproporphyrin III => heme (M00926)
  UDP-GlcNAc biosynthesis, prokaryotes, Fru-6P => UDP-GlcNAc (M00909)
  Pyridoxal phosphate biosynthesis, R5P + glyceraldehyde-3P + glutamine => pyridoxal-P (M00916)
  UDP-MurNAc biosynthesis, Fru-6P => UDP-MurNAc (M00995)
  Deferoxamine biosynthesis, lysine => deferoxamine E/B (M01053)
  Ornithine-ammonia cycle (M00978)
  GDP-Man biosynthesis, Fru-6P => GDP-Man (M01000)
